A KEGG organism pathway
Organism: Methanosarcina thermophila CHTI-55 (Prokaryotes > Archaea > Methanobacteriota > Methanosarcina)
The steps and any description are KEGG's general ones. This genome's genes are matched to them by orthology.

Reaction sequence 1
1) D-Glucose 1-phosphate => dTDP-glucose. dTTP + D-Glucose 1-phosphate <=> Diphosphate + dTDP-glucose (R02328, EC 2.7.7.24). Catalysed by glucose-1-phosphate thymidylyltransferase: MSTHC_2130, MSTHC_0738; UDP-N-acetylglucosamine diphosphorylase / glucose-1-phosphate thymidylyltransferase / UDP-N-acetylgalactosamine diphosphorylase / glucosamine-1-phosphate N-acetyltransferase / galactosamine-1-phosphate N-acetyltransferase: MSTHC_0741.
2) dTDP-glucose => dTDP-4-oxo-6-deoxy-D-glucose. dTDP-glucose <=> dTDP-4-oxo-6-deoxy-D-glucose + H2O (R06513, EC 4.2.1.46). Catalysed by dTDP-glucose 4,6-dehydratase: MSTHC_2132.
3) dTDP-4-oxo-6-deoxy-D-glucose <=> dTDP-4-dehydro-beta-L-rhamnose (R06514, EC 5.1.3.13). Catalysed by dTDP-4-dehydrorhamnose 3,5-epimerase: MSTHC_2133.
4) dTDP-4-dehydro-beta-L-rhamnose => dTDP-L-rhamnose. dTDP-L-rhamnose + NADP+ <=> dTDP-4-dehydro-beta-L-rhamnose + NADPH + H+ (R02777, EC 1.1.1.133). Catalysed by dTDP-4-dehydrorhamnose reductase: MSTHC_2131.

Further reactions
  D-Glucose 1-phosphate <=> D-Glucose 6-phosphate (R08639, EC 5.4.2.2). Catalysed by phosphomannomutase / phosphoglucomutase: MSTHC_1242.
  D-Glucose 6-phosphate <=> 1D-myo-Inositol 3-phosphate (R07324, EC 5.5.1.4). Catalysed by myo-inositol-1-phosphate synthase: MSTHC_1413.
  1D-myo-Inositol 3-phosphate => myo-Inositol. 1D-myo-Inositol 3-phosphate + H2O <=> myo-Inositol + Orthophosphate (R01187, EC 3.1.3.25). Catalysed by myo-inositol-1(or 4)-monophosphatase: MSTHC_0291.

This pathway is Streptomycin biosynthesis - Methanosarcina thermophila CHTI-55.
KEGG pathway mthe00521
Class: Metabolism > Biosynthesis of other secondary metabolites

Modules complete in this genome
  dTDP-L-Rha biosynthesis, Glc-1P => dTDP-L-Rha (M00793)
